Pathway: Glutathione metabolism - Bacillus cereus 03BB102
KEGG pathway bcx00480
Organism: Bacillus cereus 03BB102 (Prokaryotes > Bacteria > Bacilli > Bacillus)
Projected from a reference pathway through KEGG orthologs, so not all of it need apply to this organism.
Class: Metabolism > Metabolism of other amino acids

Reactions:
5-Oxoproline => L-Glutamate. ATP + 5-Oxoproline + 2 H2O <=> ADP + Orthophosphate + L-Glutamate (R00251, EC 3.5.2.9). Catalysed by 5-oxoprolinase (ATP-hydrolysing) subunit A: BCA_3156.
Glutathione => Glutathione disulfide. Hydrogen peroxide + 2 Glutathione <=> Glutathione disulfide + 2 H2O (R00274, EC 1.11.1.9). Catalysed by glutathione peroxidase: bsaA (BCA_2207).
Glutathione => Cys-Gly + L-Glutamate. Glutathione + H2O <=> Cys-Gly + L-Glutamate (R00494, EC 3.4.19.13). Catalysed by gamma-glutamyltranspeptidase / glutathione hydrolase: capD (BCA_A0095).
Cys-Gly => Glycine + L-Cysteine. Cys-Gly + H2O <=> L-Cysteine + Glycine (R00899, EC 3.4.11.1, 3.4.13.-). Catalysed by leucyl aminopeptidase: pepA (BCA_5059); dipeptidase D: pepD (BCA_2580).
Glutathione + L-Amino acid => (5-L-Glutamyl)-L-amino acid + Cys-Gly. Glutathione + L-Amino acid <=> Cys-Gly + (5-L-Glutamyl)-L-amino acid (R01262, EC 2.3.2.2). Catalysed by gamma-glutamyltranspeptidase / glutathione hydrolase: capD.
R-S-Glutathione => R-S-Cysteinylglycine + L-Glutamate. R-S-Glutathione + H2O <=> R-S-Cysteinylglycine + L-Glutamate (R03916, EC 2.3.2.2). Catalysed by gamma-glutamyltranspeptidase / glutathione hydrolase: capD.
R-S-Cysteinylglycine => S-Substituted L-cysteine + Glycine. R-S-Cysteinylglycine + H2O <=> S-Substituted L-cysteine + Glycine (R04951, EC 3.4.11.1, 3.4.13.-). Catalysed by leucyl aminopeptidase: pepA; dipeptidase D: pepD.
NADP+ => NADPH. Isocitrate + NADP+ <=> 2-Oxoglutarate + CO2 + NADPH + H+ (R00267, EC 1.1.1.42). Catalysed by isocitrate dehydrogenase: icd (BCA_4703).
NADP+ => NADPH. 6-Phospho-D-gluconate + NADP+ <=> D-Ribulose 5-phosphate + CO2 + NADPH + H+ (R01528, EC 1.1.1.44). Catalysed by 6-phosphogluconate dehydrogenase: yqjI (BCA_0207), BCA_3467.
NADP+ => NADPH. beta-D-Glucose 6-phosphate + NADP+ <=> D-Glucono-1,5-lactone 6-phosphate + NADPH + H+ (R02736, EC 1.1.1.363, 1.1.1.49). Catalysed by glucose-6-phosphate 1-dehydrogenase: zwf (BCA_3469).
Putrescine => Spermidine. S-Adenosylmethioninamine + Putrescine <=> 5'-Methylthioadenosine + Spermidine (R01920, EC 2.5.1.16). Catalysed by spermidine synthase: BCA_5341, speE (BCA_5520).
Cadaverine => Aminopropylcadaverine. S-Adenosylmethioninamine + Cadaverine <=> 5'-Methylthioadenosine + Aminopropylcadaverine (R08359, EC 2.5.1.16). Catalysed by spermidine synthase: BCA_5341, speE.
